Galactose metabolism in Homo sapiens
Subsystem of Homo sapiens (draeger-lab/SBTabEditor), a genome-scale metabolic model of Homo sapiens. It holds 14 reactions and 18 genes.

reaction | equation | compartment | EC | gene rule | PMID
D-Galactose:NADP+ 1-oxidoreductase | D-Galactose + H+ + NADPH <-> Galactitol + NADP+ | cytosol | 1.1.1.21 | AKR1A1 or AKR1B1 or AKR1A1 | -
Ketohexokinase (D-tagatose) | ATP + D-Tagatose -> ADP + H+ + D-Tagatose-1-phosphate | cytosol | - | KHK or KHK | -
D-Tagatose 1-phosphate D-glyceraldehyde-3-phosphate-lyase | D-Tagatose-1-phosphate <-> Dihydroxyacetone phosphate + D-Glyceraldehyde | cytosol | - | ALDOB | -
Fructose-Bisphosphate Aldolase | D-tagatofuranose 6-phosphate(2-) <-> Dihydroxyacetone phosphate + D-Glyceraldehyde | cytosol | - | ALDOB or ALDOC or ALDOA | -
B-galactosidase, extracellular | H2O + Lactose -> D-Galactose + D-Glucose | extracellular space | 3.2.1.108, 3.2.1.23 | LCT or GLB1 | -
Sucrose hydrolyzing enxyme  extracellular | H2O + Sucrose -> D-Fructose + D-Glucose | extracellular space | 3.2.1.10, 3.2.1.20, 3.2.1.26, 3.2.1.48 | SI or MGAM | -
UDPgalactose:D-glucose 4-beta-D-galactosyltransferase, Golgi apparatus | D-Glucose + UDPgalactose -> H+ + Lactose + UDP | golgi apparatus | 2.4.1.22 | B4GALT2 or (LALBA and B4GALT1) or B4GALT2 | -
Galactokinase | ATP + D-Galactose -> ADP + Alpha-D-Galactose 1-phosphate + H+ | cytosol | 2.7.1.6 | GALK2 or GALK1 or GALK2 | -
Galactose 1 phosphate uridylyltransferase | Alpha-D-Galactose 1-phosphate + H+ + UTP <-> Diphosphate + UDPgalactose | cytosol | 2.7.7.10, 2.7.7.64 | GALT or GALT or GALT | -
UDPglucose 4-epimerase | UDPglucose <-> UDPgalactose | cytosol | 5.1.3.2 | GALE or GALE | -
UDPglucose--hexose-1-phosphate uridylyltransferase | Alpha-D-Galactose 1-phosphate + UDPglucose <-> D-Glucose 1-phosphate + UDPgalactose | cytosol | 2.7.7.12 | GALT or GALT or GALT | -
UTP-glucose-1-phosphate uridylyltransferase (irreversible) | D-Glucose 1-phosphate + H+ + UTP <-> Diphosphate + UDPglucose | cytosol | 2.7.7.64, 2.7.7.9 | UGP2 or UGP2 | -
Lactose: (Acceptor) 3-Oxidoreductase | Lactose + NAD+ <-> 3-Ketolactose + H+ + NADH | extracellular space | - | - | -
Ketohexokinase | ATP + D-Tagatose -> D-tagatofuranose 6-phosphate(2-) + ADP + H+ | cytosol | - | KHK | -

Genes: ALDOB, AKR1A1, AKR1B1, KHK, LCT, GLB1, SI, MGAM, B4GALT2, LALBA, B4GALT1, UGP2, GALE, GALK2, GALK1, GALT, ALDOC, ALDOA